One subsystem of AAA027D23Balanced (celawson87/reverseEcology), a genome-scale metabolic model of an organism or community that the file does not name: 3 reactions and 3 genes.

- H2O + 4-Imidazolone-5-propanoate → N-Formimino-L-glutamate in the cytoplasm. 4-imidazolone-5-propanoate amidohydrolase (EC 3.5.2.7), encoded by kb|g.236157.CDS.739.
- H2O + N-Formimino-L-glutamate → L-Glutamate + Formamide in the cytoplasm. N-Formimino-L-glutamate formiminohydrolase (EC 3.5.3.8), encoded by kb|g.236157.CDS.734.
- L-Histidine → NH3 + Urocanate in the cytoplasm. L-Histidine ammonia-lyase (EC 4.3.1.3), encoded by kb|g.236157.CDS.738.

Subsystem: Histidine Degradation